Coenzyme A Biosynthesis in an organism or community that the file does not name
Subsystem of mba_model (PhysiCelldFBA/dfba_sbml_models), a genome-scale metabolic model of an organism or community that the file does not name. It holds 8 reactions and 5 genes.

reaction | equation | compartment | EC | gene rule | PMID
3 methyl 2 oxobutanoate hydroxymethyltransferase | 3-Methyl-2-oxobutanoate + H2O + 5-10-Methylenetetrahydrofolate -> 2-Dehydropantoate + 5-6-7-8-Tetrahydrofolate | cytoplasm | 2.1.2.11 | - | -
2 dehydropantoate 2 reductase | 2-Dehydropantoate + H + Nicotinamide-adenine-dinucleotide-phosphate--reduced -> Nicotinamide-adenine-dinucleotide-phosphate + R-Pantoate | cytoplasm | 1.1.1.169 | - | -
pantothenate synthase (adp-forming) | ATP + R-Pantoate -> ADP + H + 4-phosphopantoate | cytoplasm | - | Mbar_A3255 | -
Phosphopantothenate synthetase | beta-Alanine + ATP + 4-phosphopantoate -> D-4-Phosphopantothenate + AMP + H + Diphosphate | cytoplasm | - | Mbar_A3254 | -
phosphopantothenate cysteine ligase | D-4-Phosphopantothenate + CTP + L-Cysteine -> N--R-4-Phosphopantothenoyl-L-cysteine + CMP + H + Diphosphate | cytoplasm | 6.3.2.5 | Mbar_A3256 | -
phosphopantothenoylcysteine decarboxylase | N--R-4-Phosphopantothenoyl-L-cysteine + H -> CO2 + Pantetheine-4-phosphate | cytoplasm | 4.1.1.36 | Mbar_A3256 | -
pantetheine phosphate adenylyltransferase | ATP + H + Pantetheine-4-phosphate -> Dephospho-CoA + Diphosphate | cytoplasm | 2.7.7.3 | Mbar_A2339 | -
dephospho CoA kinase | ATP + Dephospho-CoA -> ADP + Coenzyme-A + H | cytoplasm | 2.7.1.24 | Mbar_A0975 | -

Genes: Mbar_A0975, Mbar_A3256, Mbar_A2339, Mbar_A3254, Mbar_A3255